EMBL GEMs Bacteroides barnesiae DSM 18169 JCM 13652: Starch metabolism
Organism: Bacteroides barnesiae DSM 18169 JCM 13652
3 reactions and 2 genes.
The model file names no subsystems; reactions are grouped by the subsystem or pathway that their identifiers have in BiGG, VMH, KEGG or MetaCyc, so a group may be only a fragment of its pathway.

1. Starch hydrolysis by alpha-1,4-amylase and alpha-1,6 pullulanase (AMYe)
   499 H2O + Starch n=1200 repeat units (300 repeat units amylose, 900 repeat units amylopectin, corresponds to potatoe starch) → 100 D-Glucose + 100 Maltose + 300 Maltotriose  (extracellular space)
   Genes: pulA and C510_RS0114035

2. Amylose hydrolysis by alpha-1,4-amylase (AMYLe)
   199 H2O + Amylose (n=300 repeat units, alpha-1,4-glc) → 100 D-Glucose + 100 Maltose  (extracellular space)
   Genes: C510_RS0114035

3. Pullulane hydrolysis by alpha-1,6 pullulanase and ? (PULLe)
   399 H2O + Pullulan (n=1200 repeat units, alpha-1,4 and alph-1,6 bounds) → 400 Maltotriose  (extracellular space)
   Genes: pulA